A KEGG organism pathway
Organism: Paenibacillus sophorae (Prokaryotes > Bacteria > Bacilli > Paenibacillus)
Projected from a reference pathway through KEGG orthologs, so not all of it need apply to this organism.

Reaction sequence 1 (genes listed for only part of it)
1. Nitrate => Nitrite. Reaction R00791 or R00794 or R00796 or R00798. No gene is listed for this step.
2. Nitrite => Ammonia. Ammonia + 2 H2O + 6 Oxidized ferredoxin <=> Nitrite + 6 Reduced ferredoxin + 6 H+ (R00790, EC 1.7.7.1). Catalysed by ferredoxin-nitrite reductase: KP014_00600. Alternatively: Ammonia + 3 NAD+ + 2 H2O <=> Nitrite + 3 NADH + 3 H+ (R00787, EC 1.7.1.4). Catalysed by nitrite reductase [NAD(P)H] small subunit: nirD (KP014_16630), nirD (KP014_23240); nitrite reductase [NAD(P)H] large subunit: nirB (KP014_16625), nirB (KP014_23245). Alternatively: Ammonia + 3 NADP+ + 2 H2O <=> Nitrite + 3 NADPH + 3 H+ (R00789, EC 1.7.1.4). Catalysed by nitrite reductase [NAD(P)H] small subunit: nirD; nitrite reductase [NAD(P)H] large subunit: nirB.

Further reactions
Nitrogen => Ammonia. 16 ATP + Nitrogen + 8 Reduced ferredoxin + 8 H+ + 16 H2O <=> 16 Orthophosphate + 16 ADP + 8 Oxidized ferredoxin + 2 Ammonia + Hydrogen (R05185, EC 1.18.6.1). Catalysed by nitrogenase delta subunit: anfG (KP014_14770); nitrogenase molybdenum-iron protein alpha chain: KP014_07515, anfD (KP014_14765), KP014_16510, KP014_17980, KP014_19365, nifD (KP014_25315); nitrogenase iron protein NifH: nifH (KP014_08680), KP014_14760, nifH (KP014_16520), nifH (KP014_25320), nifH (KP014_26830), KP014_27435; nitrogenase molybdenum-iron protein beta chain: KP014_07510, anfK (KP014_14775), KP014_16505, KP014_17975, KP014_19360, nifK (KP014_25310), KP014_27425.

This pathway is Nitrogen cycle - Paenibacillus sophorae.
KEGG pathway psop01310
Class: Pathway map

Modules complete in this genome
Nitrogen fixation, nitrogen => ammonia (M00175)
